AGORA2 Pseudomonas aeruginosa ATCC 14886: Butanoate metabolism
Organism: Pseudomonas aeruginosa ATCC 14886
14 reactions and 26 genes.
Reactions are grouped by the subsystem they have in other AGORA2 strains.

- H+ + trans-Hex-2-enoyl-CoA + NADH <=> Hexanoyl-CoA (n-C6:0CoA) + NAD+ in the cytoplasm. acyl-CoA dehydrogenase (hexanoyl-CoA) (EC 1.3.8.1), encoded by PABE171_RS14965 or PABE171_RS04335 or PABE171_RS13700 or PABE171_RS16160.
- (R)-3-hydroxybutyrate + NAD+ <=> Acetoacetate + H+ + NADH in the cytoplasm. (R)-3-Hydroxybutanoate:NAD+ oxidoreductase (EC 1.1.1.30), encoded by PABE171_RS01550 or WP_003113501.1.
- R R 2 3 Butanediol + NAD+ <=> (R)-Acetoin + H+ + NADH in the cytoplasm. R R butanediol dehydrogenase (EC 1.1.1.4), encoded by PABE171_RS04215.
- (R)-Acetoin + CoA + NAD+ <=> Acetaldehyde + Acetyl-CoA + H+ + NADH in the cytoplasm. acetoin dehydrogenase complex (EC 2.3.1.190), encoded by PABE171_RS04225 and PABE171_RS04220 and PABE171_RS04230 and unknown gene.
- Acetyl-CoA + Butyrate => Acetate + Butanoyl-CoA in the cytoplasm. Acetyl-CoA:butyrate-CoA transferase (EC 2.8.3.8), no gene assigned.
- crotonoyl-CoA(4-) + H+ + NADH <=> Butanoyl-CoA + NAD+ in the cytoplasm. acyl-CoA dehydrogenase (butanoyl-CoA) (EC 1.3.8.1), encoded by PABE171_RS13700 or PABE171_RS16160 or PABE171_RS04335 or PABE171_RS14965 or PABE171_RS18445 or WP_003114543.1 or PABE171_RS15025 or PABE171_RS24075 or PABE171_RS27720 or PABE171_RS15325.
- Butanoyl-CoA + FAD => crotonoyl-CoA(4-) + FADH2 in the cytoplasm. acyl-CoA dehydrogenase (butanoyl-CoA), no gene assigned.
- FAD + glutaryl-CoA(5-) + H+ => crotonoyl-CoA(4-) + CO2 + FADH2 in the cytoplasm. glutaryl-CoA dehydrogenase (EC 1.3.8.6), encoded by PABE171_RS02420.
- Hydroxymethylglutaryl-CoA => Acetoacetate + Acetyl-CoA in the cytoplasm. Hydroxymethylglutaryl-CoA lyase (EC 4.1.3.4), encoded by PABE171_RS01510 or WP_003088593.1.
- Acetoacetyl-CoA + H+ + NADPH => (S)-3-hydroxybutanoyl-CoA(4-) + NADP+ in the cytoplasm. acetoacetyl-CoA reductase reversible, encoded by PABE171_RS18465 or PABE171_RS11470 or PABE171_RS11470 or PABE171_RS18465.
- (S)-3-hydroxybutanoyl-CoA(4-) <=> (R)-3-hydroxybutanoyl-CoA(4-) in the cytoplasm. (S)-3-Hydroxybutanoyl-coa[c] 3-epimerase (EC 5.1.2.3), encoded by PABE171_RS28860 or PABE171_RS12620 or PABE171_RS17895 or PABE171_RS28860 or PABE171_RS12620 or PABE171_RS17895.
- (S,S)-2,3-Butanediol + NAD+ <=> (S)-Acetoin + H+ + NADH in the cytoplasm. (S,S)-Butane-2,3-diol:NAD+ oxidoreductase (EC 1.1.1.76), encoded by PABE171_RS04215.
- H2O + NAD+ + Succinic semialdehyde <=> 2 H+ + NADH + Succinate in the cytoplasm. succinate-semialdehyde dehydrogenase (NAD), reversible (EC 1.2.1.16, 1.2.1.24), encoded by PABE171_RS28590 or WP_003121621.1.
- H2O + NADP+ + Succinic semialdehyde <=> 2 H+ + NADPH + Succinate in the cytoplasm. succinate-semialdehyde dehydrogenase (NADP), reversible (EC 1.2.1.16), encoded by PABE171_RS28590.

Genes: PABE171_RS28860, PABE171_RS12620, PABE171_RS17895, PABE171_RS13700, PABE171_RS16160, PABE171_RS04335, PABE171_RS14965, PABE171_RS18445, WP_003114543.1, PABE171_RS15025, PABE171_RS24075, PABE171_RS27720, PABE171_RS15325, PABE171_RS04225, PABE171_RS04220, PABE171_RS04230, PABE171_RS01550, WP_003113501.1, PABE171_RS04215, PABE171_RS02420, PABE171_RS01510, WP_003088593.1, PABE171_RS18465, PABE171_RS11470, PABE171_RS28590, WP_003121621.1